Pyrimidine catabolism in Escherichia coli AA86
Subsystem of AGORA2 Escherichia coli AA86, a genome-scale metabolic model of Escherichia coli AA86, version 2.01. It holds 16 reactions and 20 genes.

1. ATP:2-deoxy-5-hydroxymethylcytidine-5-diphosphate phosphotransferase
   2-Deoxy-5-hydroxymethylcytidine-5-diphosphate + ATP ⇌ 2-Deoxy-5-hydroxymethylcytidine-5-triphosphate + ADP  (cytosol)
   Genes: WP_000963841.1

2. Cytosine Deaminase, EC 3.5.4.1
   cytosine + Water + proton → Ammonium + uracil  (cytosol)
   Genes: ECAA86_RS19635 or WP_001385221.1

3. Pyrimidine-Nucleoside Phosphorylase (Uracil), EC 2.4.2.2, 2.4.2.3
   hydrogenphosphate + Uridine ⇌ alpha-D-Ribose 1-phosphate + uracil  (cytosol)
   Genes: WP_000045178.1 or ECAA86_RS02985

4. dCTP aminohydrolase (dUMP-forming)
   dCTP + 2 Water → dUMP + Ammonium + Diphosphate  (cytosol)
   Genes: ECAA86_RS11160 or WP_000553553.1

5. 5-Nucleotidase (dUMP), EC 3.1.3.5, 3.1.3.89
   dUMP + Water → Deoxyuridine + hydrogenphosphate  (cytosol)
   Genes: (ECAA86_RS19010 or ECAA86_RS02425) or ECAA86_RS08530

6. Dihydropyrimidinase (5, 6-Dihydrouracil), EC 3.5.2.2
   5,6-dihydrouracil + Water → N-carbamoyl-beta-alaninate + proton  (cytosol)
   Genes: ECAA86_RS01290 or ECAA86_RS00020

7. Dihydropyrimidinase (Dihydrothymine), EC 3.5.2.2
   5,6-dihydrothymine + Water → 3-Ureidoisobutyrate + proton  (cytosol)
   Genes: ECAA86_RS00020 or ECAA86_RS01290

8. DUTP Diphosphatase, EC 3.6.1.-, 3.6.1.23, 3.6.1.9
   dUTP + Water → dUMP + proton + Diphosphate  (cytosol)
   Genes: (WP_000976070.1 or ECAA86_RS04160) or (WP_001305111.1 or WP_000892317.1 or ECAA86_RS06910)

9. 5-Methylcytosine aminohydrolase, EC 3.5.4.1
   5-Methylcytosine + Water + proton → Ammonium + Thymine  (cytosol)
   Genes: WP_001385221.1 or ECAA86_RS19635

10. Thymidine Phosphorylase, EC 2.4.2.2, 2.4.2.4
   hydrogenphosphate + Thymidine ⇌ 2-Deoxy-D-ribose 1-phosphate + Thymine  (cytosol)
   Genes: ECAA86_RS21135 or WP_000477800.1

11. 5-Nucleotidase (UMP), EC 3.1.3.5
   Water + UMP → hydrogenphosphate + Uridine  (cytosol)
   Genes: ECAA86_RS19010 or ECAA86_RS02425

12. 5-Nucleotidase (dCMP), EC 3.1.3.5, 3.1.3.89
   dCMP + Water → Deoxycytidine + hydrogenphosphate  (cytosol)
   Genes: ECAA86_RS19010 or ECAA86_RS02425

13. Deoxycytidine Deaminase, EC 3.5.4.5
   Deoxycytidine + Water + proton → Deoxyuridine + Ammonium  (cytosol)
   Genes: (ECAA86_RS11160 or WP_000553553.1) or ECAA86_RS18795

14. 5-Nucleotidase (CMP), EC 3.1.3.5, 3.1.3.91
   CMP + Water → Cytidine + hydrogenphosphate  (cytosol)
   Genes: ECAA86_RS19010 or ECAA86_RS02425

15. Cytidine Deaminase, EC 3.5.4.5
   Cytidine + Water + proton → Ammonium + Uridine  (cytosol)
   Genes: (WP_000553553.1 or ECAA86_RS11160) or ECAA86_RS18795

16. 5-Nucleotidase (dTMP), EC 3.1.3.35, 3.1.3.5, 3.1.3.89
   dTMP + Water → hydrogenphosphate + Thymidine  (cytosol)
   Genes: ECAA86_RS02425 or ECAA86_RS19010